Reactions with no subsystem in Komagataella phaffii GS115 (part 19 of 115)
Subsystem of modelPP_galactosidase (edkerk/pcSecYeastSpecies), a genome-scale metabolic model of Komagataella phaffii GS115. It holds 18090 reactions and 849 genes.

3513. ATPase
   ATP + H2O => ADP + Phosphate + H+  (Golgi)
   Genes: PAS_chr1-4_0325

3514. ATPase
   ATP + H2O => ADP + Phosphate + H+  (Golgi)
   Genes: PAS_chr4_0662

3515. ATPase
   H2O + ATP => H+ + Phosphate + ADP  (mitochondrion)
   Genes: PAS_chr3_0365

3516. ATPase
   H2O + ATP => H+ + Phosphate + ADP  (mitochondrion)
   Genes: PAS_chr3_0402

3517. nucleoside-triphosphatase (GTP)
   H2O + GTP => Phosphate + GDP + H+  (vacuole)
   Genes: PAS_chr1-4_0644

3518. nucleoside-triphosphatase (GTP)
   H2O + GTP => Phosphate + GDP + H+  (vacuole)
   Genes: PAS_chr4_0219

3519. Prolyl-tRNA synthetase
   ATP + L-Proline + tRNA(Pro) => Diphosphate + AMP + L-Prolyl-tRNA(Pro)  (mitochondrion)
   Genes: PAS_chr1-1_0391

3520. superoxide dismutase
   2 H+ + 2 Superoxide anion => Oxygen + H2O2  (cytoplasm)
   Genes: PAS_chr4_0786

3521. superoxide dismutase
   2 H+ + 2 Superoxide anion => Oxygen + H2O2  (cytoplasm)
   Genes: PAS_chr1-1_0275

3522. superoxide dismutase
   2 H+ + 2 Superoxide anion => H2O2 + Oxygen  (mitochondrion)
   Genes: PAS_chr2-1_0230

3523. superoxide dismutase
   2 H+ + 2 Superoxide anion => H2O2 + Oxygen  (mitochondrion)
   Genes: PAS_chr1-4_0071

3524. superoxide dismutase
   2 H+ + 2 Superoxide anion => H2O2 + Oxygen  (mitochondrion)
   Genes: PAS_chr4_0788

3525. superoxide dismutase
   2 H+ + 2 Superoxide anion => H2O2 + Oxygen  (mitochondrion)
   Genes: PAS_chr1-1_0275

3526. D-arabinitol dehydrogenase (D-xyulose-forming)
   H+ + NADH + D-Xylulose => NAD+ + D-Arabitol  (cytoplasm)
   Genes: PAS_chr2-1_0775

3527. 3-hydroxyisobutyryl-CoA hydrolase, mitochondrial
   H2O + (S)-3-Hydroxyisobutyryl-CoA => H+ + CoA + (S)-3-Hydroxyisobutyrate  (mitochondrion)
   Genes: PAS_chr3_0937

3528. ATP:NADH 2'-phosphotransferase
   ATP + NADH => H+ + ADP + NADPH  (mitochondrion)
   Genes: PAS_chr1-4_0124

3529. GTP 8,9-hydrolase
   H2O + H+ + GTP => Formamidopyrimidine nucleoside triphosphate  (cytoplasm)
   Genes: PAS_chr1-1_0062

3530. formamidopyrimidine nucleoside triphosphate amidohydrolase
   H2O + Formamidopyrimidine nucleoside triphosphate => 2 H+ + Formate + 2,5-Diaminopyrimidine nucleoside triphosphate  (cytoplasm)
   Genes: PAS_chr1-1_0062

3531. 2,5-Diaminopyrimidine nucleoside triphosphate mutase
   2,5-Diaminopyrimidine nucleoside triphosphate => 2,5-Diamino-6-(5'-triphosphoryl-3',4'-trihydroxy-2'-oxopentyl)-amino-4-oxopyrimidine  (cytoplasm)
   Genes: PAS_chr1-1_0062

3532. 2-Amino-4-hydroxy-6-(erythro-1,2,3-trihydroxypropyl) dihydropteridine triphosphate hydrolase
   2,5-Diamino-6-(5'-triphosphoryl-3',4'-trihydroxy-2'-oxopentyl)-amino-4-oxopyrimidine => H2O + 2-Amino-4-hydroxy-6-(erythro-1,2,3-trihydroxypropyl)dihydropteridine triphosphate  (cytoplasm)
   Genes: PAS_chr1-1_0062

3533. alkaline phosphatase (Dihydroneopterin)
   3 H2O + 2-Amino-4-hydroxy-6-(erythro-1,2,3-trihydroxypropyl)dihydropteridine triphosphate => 2 H+ + 3 Phosphate + Dihydroneopterin  (cytoplasm)
   Genes: PAS_chr2-2_0084

3534. Isocitrate lyase
   Isocitrate => Glyoxylate + Succinate  (peroxisome)
   Genes: PAS_chr1-4_0338

3535. ATP:oligophosphate phosphotransferase
   5 Phosphate + 5 ATP => oligophosphate (5-P) + 5 ADP  (vacuole)
   Genes: PAS_chr1-4_0017

3536. Endopolyhosphatase
   20 oligophosphate (5-P) => polyphosphate (100-P) + 20 H2O  (vacuole)
   Genes: PAS_chr1-4_0017

3537. Endopolyhosphatase
   polyphosphate (100-P) + 20 H2O => 20 oligophosphate (5-P)  (vacuole)
   Genes: PAS_chr1-4_0017

3538. Exopolyphosphatase
   oligophosphate (5-P) + 4 H2O => 5 Phosphate  (vacuole)
   Genes: PAS_chr2-1_0101

3539. ATP:oligophosphate phosphotransferase
   oligophosphate (5-P) + 5 ADP => 5 Phosphate + 5 ATP  (vacuole)
   Genes: PAS_chr1-4_0017

3540. ATP:oligophosphate phosphotransferase
   oligophosphate (5-P) + 5 ADP => 5 Phosphate + 5 ATP  (vacuole)
   Genes: PAS_chr2-2_0420

3541. ATP:oligophosphate phosphotransferase
   oligophosphate (5-P) + 5 ADP => 5 Phosphate + 5 ATP  (vacuole)
   Genes: PAS_chr2-1_0668

3542. ATP:oligophosphate phosphotransferase
   5 Phosphate + 5 ATP => oligophosphate (5-P) + 5 ADP  (vacuole)
   Genes: PAS_chr2-2_0420

3543. ATP:oligophosphate phosphotransferase
   5 Phosphate + 5 ATP => oligophosphate (5-P) + 5 ADP  (vacuole)
   Genes: PAS_chr2-1_0668

3544. chitin deacetylase
   H2O + Chitin (monomer) => Chitosan + Acetate  (extracellular)
   Genes: PAS_chr1-1_0103

3545. 4-Nitrophenyl phosphate phosphohydrolase
   H2O + 4-Nitrophenyl phosphate => H+ + Phosphate + 4-Nitrophenol  (cytoplasm)
   Genes: PAS_chr2-2_0034

3546. primary-amine oxidase
   H2O + Oxygen + 1,3-Diaminopropane => Ammonium + H2O2 + 3-Aminopropanal  (cytoplasm)
   Genes: PAS_chr2-1_0307

3547. primary-amine oxidase
   H2O + Oxygen + 1,3-Diaminopropane => Ammonium + H2O2 + 3-Aminopropanal  (cytoplasm)
   Genes: PAS_chr4_0621

3548. primary-amine oxidase
   H2O + Oxygen + 1,3-Diaminopropane => Ammonium + H2O2 + 3-Aminopropanal  (cytoplasm)
   Genes: PAS_chr1-4_0441

3549. Asp-tRNA(Asn):L-glutamine amido-ligase (ADP-forming)
   H2O + ATP + L-Glutamine + L-Aspartyl-tRNA(Asn) => Phosphate + ADP + L-Glutamate + L-Asparaginyl-tRNA(Asn)  (mitochondrion)
   Genes: PAS_chr4_0705

3550. uroporphyrinogen decarboxylase (uroporphyrinogen I)
   4 H+ + Uroporphyrinogen I => 4 CO2 + Coproporphyrinogen I  (cytoplasm)
   Genes: PAS_chr3_0954

3551. primary-amine oxidase
   H2O + Oxygen + Cadaverine => Ammonium + H2O2 + 5-Aminopentanal  (cytoplasm)
   Genes: PAS_chr2-1_0307

3552. primary-amine oxidase
   H2O + Oxygen + Cadaverine => Ammonium + H2O2 + 5-Aminopentanal  (cytoplasm)
   Genes: PAS_chr4_0621

3553. primary-amine oxidase
   H2O + Oxygen + Cadaverine => Ammonium + H2O2 + 5-Aminopentanal  (cytoplasm)
   Genes: PAS_chr1-4_0441

3554. ATP:lipoate adenylyltransferase
   H+ + ATP + Lipoate => Diphosphate + Lipoyl-AMP  (cytoplasm)
   Genes: PAS_chr4_0691 Closed in the default model.

3555. lipoate protein ligase
   Lipoyl-AMP + Apoprotein => 2 H+ + AMP + Protein N6-(lipoyl)lysine  (cytoplasm)
   Genes: PAS_chr4_0691 Closed in the default model.

3556. initiation-specific alpha-1,6-mannosyltransferase
   GDP-D-mannose + G10694 => GDP + H+ + (GlcNAc)2(Man)9(Asn)1  (Golgi)
   Genes: PAS_chr1-3_0251

3557. N-glycan contribution to mannan and chitin
   (GlcNAc)2(Man)9(Asn)1 => 9 Mannan + 2 Chitin (monomer)  (Golgi)

3558. Alternative oxidase
   0.5 Oxygen + Ubiquinol-6 => H2O + Ubiquinone-6  (mitochondrion)
   Genes: PAS_chr3_0408

3559. fumarylacetoacetase
   H2O + 4-Fumarylacetoacetate => H+ + Fumarate + Acetoacetate  (cytoplasm)
   Genes: PAS_chr1-1_0164

3560. nucleoside-triphosphatase (GTP)
   H2O + GTP => H+ + Phosphate + GDP  (cytoplasm)
   Genes: PAS_chr1-4_0015

3561. alpha,alpha-trehalase, extracellular
   H2O + Trehalose => 2 D-Glucose  (extracellular)
   Genes: PAS_chr4_0342

3562. phosphatidylserine decarboxylase, yeast-specific, vacuolar
   H+ + phosphatidylserine, yeast-specific => CO2 + phosphatidylethanolamine, yeast-specific  (vacuole)
   Genes: PAS_chr3_1127

3563. Aminobutyraldehyde dehydrogenase, mitochondrial
   H2O + NAD+ + 4-Aminobutanal => 2 H+ + NADH + 4-Aminobutanoate  (mitochondrion)
   Genes: PAS_chr2-1_0506

3564. Aminobutyraldehyde dehydrogenase, mitochondrial
   H2O + NAD+ + 4-Aminobutanal => 2 H+ + NADH + 4-Aminobutanoate  (mitochondrion)
   Genes: PAS_chr3_0987

3565. Aminobutyraldehyde dehydrogenase, mitochondrial
   H2O + NAD+ + 4-Aminobutanal => 2 H+ + NADH + 4-Aminobutanoate  (mitochondrion)
   Genes: PAS_chr4_0043

3566. Aminobutyraldehyde dehydrogenase, mitochondrial
   H2O + NAD+ + 4-Aminobutanal => 2 H+ + NADH + 4-Aminobutanoate  (mitochondrion)
   Genes: PAS_chr4_0470

3567. adenylate kinase, mitochondrial
   ATP + AMP => 2 ADP  (mitochondrion)
   Genes: PAS_chr2-1_0111

3568. adenylate kinase, mitochondrial
   2 ADP => ATP + AMP  (mitochondrion)
   Genes: PAS_chr2-1_0111

3569. adenylate cyclase
   ATP => Diphosphate + cAMP  (cytoplasm)
   Genes: PAS_chr1-4_0566

3570. 3',5'-cyclic-nucleotide phosphodiesterase
   H2O + cAMP => H+ + AMP  (cytoplasm)
   Genes: PAS_FragB_0008

3571. 3',5'-cyclic-nucleotide phosphodiesterase
   H2O + cAMP => H+ + AMP  (cytoplasm)
   Genes: PAS_chr1-4_0566

3572. adenylate cyclase
   ATP => Diphosphate + cAMP  (cytoplasm)
   Genes: PAS_chr4_0356

3573. aldehyde dehydrogenase (acetylaldehyde, NAD), mitochondrial
   H2O + NAD+ + Acetaldehyde => 2 H+ + NADH + Acetate  (mitochondrion)
   Genes: PAS_chr2-1_0506

3574. aldehyde dehydrogenase (acetylaldehyde, NAD), mitochondrial
   H2O + NAD+ + Acetaldehyde => 2 H+ + NADH + Acetate  (mitochondrion)
   Genes: PAS_chr3_0987

3575. aldehyde dehydrogenase (acetylaldehyde, NAD), mitochondrial
   H2O + NAD+ + Acetaldehyde => 2 H+ + NADH + Acetate  (mitochondrion)
   Genes: PAS_chr4_0043

3576. aldehyde dehydrogenase (acetylaldehyde, NAD), mitochondrial
   H2O + NAD+ + Acetaldehyde => 2 H+ + NADH + Acetate  (mitochondrion)
   Genes: PAS_chr4_0470

3577. amidase
   H2O + Indole-3-acetamide => Ammonium + Indole-3-acetate  (cytoplasm)
   Genes: PAS_chr3_0283

3578. Adenosine monophosphate deaminase
   H2O + H+ + AMP => Ammonium + IMP  (cytoplasm)
   Genes: PAS_c121_0009

3579. Ap4A hydrolase, reversible
   2 H+ + 2 ADP => H2O + P1,P4-Bis(5'-adenosyl) tetraphosphate  (cytoplasm)
   Genes: PAS_chr2-1_0146

3580. Ap4A hydrolase, reversible
   H2O + P1,P4-Bis(5'-adenosyl) tetraphosphate => 2 H+ + 2 ADP  (cytoplasm)
   Genes: PAS_chr2-1_0146

3581. Arginyl-tRNA synthetase, mitochondrial
   ATP + L-Arginine + tRNA(Arg) => Diphosphate + AMP + L-Arginyl-tRNA(Arg)  (mitochondrion)
   Genes: PAS_chr3_0166

3582. asparaginyl-tRNA synthetase, miotchondrial
   ATP + L-Asparagine + tRNA(Asn) => Diphosphate + AMP + L-Asparaginyl-tRNA(Asn)  (mitochondrion)
   Genes: PAS_chr1-1_0392

3583. ATP adenylyltransferase
   H+ + ATP + ADP => Phosphate + P1,P4-Bis(5'-adenosyl) tetraphosphate  (cytoplasm)
   Genes: PAS_chr1-1_0323

3584. C-s24 sterol reductase, endoplamic reticular
   H+ + NADPH + Ergosta-5,7,22,24,(28)-tetraen-3beta-ol => NADP + Ergosterol  (endoplasmic reticulum)
   Genes: PAS_chr4_0063

3585. C-s24 sterol reductase, endoplamic reticular
   H+ + NADPH + Ergosta-5,7,22,24,(28)-tetraen-3beta-ol => NADP + Ergosterol  (endoplasmic reticulum)
   Genes: PAS_chr4_0737

3586. catalase
   2 H2O2 => Oxygen + 2 H2O  (peroxisome)
   Genes: PAS_chr2-2_0131

3587. Cytosine deaminase
   H2O + H+ + Cytosine => Ammonium + Uracil  (cytoplasm)
   Genes: PAS_chr2-1_0047

3588. cytidylate kinase (CMP)
   ATP + CMP => ADP + CDP  (cytoplasm)
   Genes: PAS_chr2-1_0543

3589. diacylglycerol pyrophosphate phosphatase, yeast-specific
   H2O + Phosphatidate, yeast-specific => Phosphate + 1,2-Diacylglycerol, yeast-specific  (endoplasmic reticulum)
   Genes: PAS_chr3_0072

3590. diacylglycerol pyrophosphate phosphatase, yeast-specific
   H2O + Phosphatidate, yeast-specific => Phosphate + 1,2-Diacylglycerol, yeast-specific  (endoplasmic reticulum)
   Genes: PAS_chr3_0512

3591. dihydroneopterin aldolase
   Dihydroneopterin => 2-Amino-4-hydroxy-6-hydroxymethyl-7,8-dihydropteridine + Glycolaldehyde  (mitochondrion)
   Genes: PAS_chr2-2_0302

3592. dihydropteroate synthase, mitochondrial
   2-Amino-4-hydroxy-6-hydroxymethyl-7,8-dihydropteridine + 4-Aminobenzoate => H2O + Dihydropteroate  (mitochondrion)
   Genes: PAS_chr2-2_0302

3593. 2-amino-4-hydroxy-6-hydroxymethyldihydropteridine diphosphokinase, mitochondrial
   ATP + 2-Amino-4-hydroxy-6-hydroxymethyl-7,8-dihydropteridine => H+ + AMP + 2-Amino-4-hydroxy-6-hydroxymethyl-7,8-dihydropteridine diphosphate  (mitochondrion)
   Genes: PAS_chr2-2_0302

3594. dihydropteroate synthase, mitochondrial
   2-Amino-4-hydroxy-6-hydroxymethyl-7,8-dihydropteridine diphosphate + 4-Aminobenzoate => Diphosphate + Dihydropteroate  (mitochondrion)
   Genes: PAS_chr2-2_0302

3595. fatty-acid--CoA ligase (octadecenoate)
   ATP + CoA + octadecenoate => Diphosphate + AMP + Octadecenoyl-CoA  (cytoplasm)
   Genes: PAS_chr2-1_0785

3596. fatty-acid--CoA ligase (octadecenoate)
   ATP + CoA + octadecenoate => Diphosphate + AMP + Octadecenoyl-CoA  (cytoplasm)
   Genes: PAS_chr4_0352

3597. fatty-acid--CoA ligase (octadecenoate)
   ATP + CoA + octadecenoate => Diphosphate + AMP + Octadecenoyl-CoA  (cytoplasm)
   Genes: PAS_chr1-4_0080

3598. fatty-acid--CoA ligase (octadecynoate)
   ATP + CoA + octadecadienoate => Diphosphate + AMP + Octadecynoyl-CoA  (cytoplasm)
   Genes: PAS_chr2-1_0785

3599. fatty-acid--CoA ligase (octadecynoate)
   ATP + CoA + octadecadienoate => Diphosphate + AMP + Octadecynoyl-CoA  (cytoplasm)
   Genes: PAS_chr4_0352

3600. fatty-acid--CoA ligase (octadecynoate)
   ATP + CoA + octadecadienoate => Diphosphate + AMP + Octadecynoyl-CoA  (cytoplasm)
   Genes: PAS_chr1-4_0080

3601. 5-formethyltetrahydrofolate cyclo-ligase
   ATP + 5-Formyltetrahydrofolate => Phosphate + ADP + 5,10-Methenyltetrahydrofolate  (cytoplasm)
   Genes: PAS_chr4_0247

3602. guanylate kinase (GMP:ATP)
   ADP + GDP => ATP + GMP  (cytoplasm)
   Genes: PAS_chr2-2_0219

3603. GTP cyclohydrolase II
   3 H2O + GTP => Diphosphate + 2 H+ + Formate + 2,5-Diamino-6-hydroxy-4-(5'-phosphoribosylamino)-pyrimidine  (cytoplasm)
   Genes: PAS_chr2-1_0736

3604. 2,5-diamino-6-ribosylamino-4(3H)-pyrimidinone 5'-phosphate reductase (nadph)
   H+ + NADPH + 2,5-Diamino-6-hydroxy-4-(5'-phosphoribosylamino)-pyrimidine => NADP + 2,5-diamino-6-ribitylamino-4(3H)-pyrimidinone 5'-phosphate  (cytoplasm)
   Genes: PAS_chr3_0156

3605. 2,5-diamino-6-ribitylamino-4(3H)-pyrimidinone 5'-phosphate deaminase
   H2O + H+ + 2,5-diamino-6-ribitylamino-4(3H)-pyrimidinone 5'-phosphate => Ammonium + 5-Amino-6-(5'-phosphoribitylamino)uracil  (cytoplasm)
   Genes: PAS_chr1-3_0239

3606. 5-amino-6-(5-phosphoribosylamino)uracil reductase
   NADP + 5-Amino-6-(5'-phosphoribitylamino)uracil => H+ + NADPH + 5-Amino-6-(5'-phosphoribosylamino)uracil  (cytoplasm)
   Genes: PAS_chr3_0156

3607. pyrimidine phosphatase
   H2O + 5-Amino-6-(5'-phosphoribitylamino)uracil => Phosphate + 4-(1-D-Ribitylamino)-5-aminouracil  (cytoplasm)
   Genes: PAS_chr4_0137

3608. GTP diphosphohydrolase
   2 H2O + GTP => 2 H+ + 2 Phosphate + GMP  (cytoplasm)
   Genes: PAS_chr1-1_0063

3609. GTP diphosphohydrolase
   2 H2O + GTP => 2 H+ + 2 Phosphate + GMP  (cytoplasm)
   Genes: PAS_chr3_1255

3610. hydroxyethylthiazole kinase
   ATP + 4-Methyl-5-(2-hydroxyethyl)-thiazole => H+ + ADP + 4-Methyl-5-(2-phosphoethyl)-thiazole  (cytoplasm)
   Genes: PAS_chr3_0648

3611. hydroxyethylthiazole kinase
   ATP + 4-Methyl-5-(2-hydroxyethyl)-thiazole => H+ + ADP + 4-Methyl-5-(2-phosphoethyl)-thiazole  (cytoplasm)
   Genes: PAS_chr3_0843

3612. histidyl-tRNA synthetase, mitochondrial
   ATP + L-Histidine + tRNA(His) => Diphosphate + AMP + L-Histidyl-tRNA(His)  (mitochondrion)
   Genes: PAS_chr1-3_0244

3613. L-hydroxyproline reductase (NAD)
   2 H+ + NADH + L-1-Pyrroline-3-hydroxy-5-carboxylate => NAD+ + trans-4-Hydroxy-L-proline  (cytoplasm)
   Genes: PAS_chr4_0398

3614. lanosterol synthase
   (S)-2,3-Epoxysqualene => Lanosterol  (cytoplasm)
   Genes: PAS_chr2-1_0391

3615. Lysyl-tRNA synthetase, mitochondrial
   ATP + L-Lysine + tRNA(Lys) => Diphosphate + AMP + L-Lysine-tRNA (Lys)  (mitochondrion)
   Genes: PAS_chr1-1_0047

3616. NAD kinase
   ATP + NAD+ => H+ + ADP + NADP  (cytoplasm)
   Genes: PAS_chr4_0912

3617. NAD kinase
   ATP + NAD+ => H+ + ADP + NADP  (cytoplasm)
   Genes: PAS_chr1-4_0124

3618. NAD kinase, mitochondrial
   ATP + NAD+ => H+ + ADP + NADP  (mitochondrion)
   Genes: PAS_chr1-4_0124

3619. NAD kinase, mitochondrial
   ATP + NAD+ => H+ + ADP + NADP  (mitochondrion)
   Genes: PAS_chr4_0912

3620. nucleoside-diphosphatase (GDP)
   H2O + GDP => H+ + Phosphate + GMP  (cytoplasm)
   Genes: PAS_chr1-1_0063

3621. nucleoside-diphosphatase (GDP)
   H2O + GDP => H+ + Phosphate + GMP  (cytoplasm)
   Genes: PAS_chr2-2_0017

3622. nucleoside-diphosphate kinase (ATP:GDP)
   ATP + GDP => ADP + GTP  (cytoplasm)
   Genes: PAS_chr2-2_0059

3623. nucleoside-diphosphate kinase (ATP:GDP)
   ADP + GTP => ATP + GDP  (cytoplasm)
   Genes: PAS_chr2-2_0059

3624. nucleoside-diphosphate kinase (ATP:GDP)
   ATP + GDP => ADP + GTP  (cytoplasm)
   Genes: PAS_chr2-1_0769

3625. nucleoside-diphosphate kinase (ATP:GDP)
   ADP + GTP => ATP + GDP  (cytoplasm)
   Genes: PAS_chr2-1_0769

3626. nucleoside-diphosphate kinase (ATP:UDP)
   ATP + UDP => ADP + UTP  (cytoplasm)
   Genes: PAS_chr2-2_0059

3627. 5'-nucleotidase (CMP)
   H2O + CMP => Phosphate + Cytidine  (cytoplasm)
   Genes: PAS_chr1-3_0130

3628. cytidine kinase (ATP)
   ATP + Cytidine => H+ + ADP + CMP  (cytoplasm)
   Genes: PAS_chr2-1_0770

3629. cytidine deaminase
   H2O + H+ + Cytidine => Ammonium + Uridine  (cytoplasm)
   Genes: PAS_chr3_0726

3630. cytidine kinase (GTP)
   GTP + Cytidine => H+ + GDP + CMP  (cytoplasm)
   Genes: PAS_chr2-1_0770

3631. nitrilase
   2 H2O + Indole-3-acetonitrile => Ammonium + Indole-3-acetate  (cytoplasm)
   Genes: PAS_chr2-1_0037

3632. nitrilase
   2 H2O + Indole-3-acetonitrile => Ammonium + Indole-3-acetate  (cytoplasm)
   Genes: PAS_chr2-2_0070

3633. nitrilase
   2 H2O + Indole-3-acetonitrile => Ammonium + Indole-3-acetate  (cytoplasm)
   Genes: PAS_chr3_0743

3634. phenylalanyl-tRNA synthetase, mitochondrial
   ATP + L-Phenylalanine + tRNA(Phe) => Diphosphate + AMP + L-Phenylalanyl-tRNA(Phe)  (mitochondrion)
   Genes: PAS_chr1-4_0558

3635. inorganic diphosphatase
   H2O + Diphosphate => H+ + 2 Phosphate  (cytoplasm)
   Genes: PAS_chr1-3_0028

3636. inorganic diphosphatase
   H2O + Diphosphate => H+ + 2 Phosphate  (cytoplasm)
   Genes: PAS_chr1-3_0070

3637. inorganic diphosphatase
   H2O + Diphosphate => H+ + 2 Phosphate  (cytoplasm)
   Genes: PAS_chr2-1_0101

3638. inorganic diphosphatase
   H2O + Diphosphate => H+ + 2 Phosphate  (mitochondrion)
   Genes: PAS_chr1-3_0070

3639. porphobilinogen synthase
   2 5-Aminolevulinate => 2 H2O + H+ + Porphobilinogen  (cytoplasm)
   Genes: PAS_chr4_0418

3640. hydroxymethylbilane synthase
   H2O + 4 Porphobilinogen => 4 Ammonium + Hydroxymethylbilane  (cytoplasm)
   Genes: PAS_chr1-4_0303

3641. uroporphyrinogen-III synthase
   Hydroxymethylbilane => H2O + Uroporphyrinogen III  (cytoplasm)
   Genes: PAS_chr2-1_0533

3642. uroporphyrinogen decarboxylase (uroporphyrinogen III)
   4 H+ + Uroporphyrinogen III => 4 CO2 + Coproporphyrinogen III  (cytoplasm)
   Genes: PAS_chr3_0954

3643. coproporphyrinogen oxidase (O2 required)
   2 H+ + Oxygen + Coproporphyrinogen III => 2 H2O + 2 CO2 + Protoporphyrinogen IX  (cytoplasm)
   Genes: PAS_chr3_0943

3644. protoporphyrinogen oxidase, mitochondrial
   3 Oxygen + 2 Protoporphyrinogen IX => 6 H2O + 2 Protoporphyrin  (mitochondrion)
   Genes: PAS_chr4_0055

3645. Ferrochelatase, mitochondrial
   Fe2+ + Protoporphyrin => 2 H+ + Protoheme  (mitochondrion)
   Genes: PAS_chr3_0264

3646. Heme O synthase, mitochondrial
   H2O + Protoheme + Farnesyl diphosphate => Diphosphate + Heme O  (mitochondrion)
   Genes: PAS_chr1-3_0194

3647. Heme O monooxygenase, mitochondrial
   Oxygen + NADH + Heme O => H2O + H+ + NAD+ + Heme A  (mitochondrion)
   Genes: PAS_chr4_0449

3648. Heme O monooxygenase, mitochondrial
   Oxygen + NADH + Heme O => H2O + H+ + NAD+ + Heme A  (mitochondrion)
   Genes: PAS_chr3_0058

3649. Heme O monooxygenase, mitochondrial
   Oxygen + NADH + Heme O => H2O + H+ + NAD+ + Heme A  (mitochondrion)
   Genes: PAS_FragB_0042

3650. Cytochrome c apocytochrome-c-lyase
   Protoheme => Ferricytochrome c  (mitochondrion)
   Genes: PAS_chr2-2_0293 and PAS_chr2-2_0290

3651. proline oxidase (NAD), mitochondrial
   NAD+ + L-Proline => 2 H+ + NADH + 1-Pyrroline-5-carboxylate  (mitochondrion)
   Genes: PAS_chr1-3_0269

3652. ribokinase
   ATP + D-Ribose => H+ + ADP + alpha-D-Ribose 5-phosphate  (cytoplasm)
   Genes: PAS_chr3_0604

3653. sphingoid base-phosphate phosphatase (sphinganine 1-phosphatase), endoplasmic reticulum
   H2O + Sphinganine 1-phosphate => Phosphate + Sphinganine  (endoplasmic reticulum)
   Genes: PAS_chr3_0597

3654. Squalene epoxidase, endoplasmic reticular (NAD)
   H+ + Oxygen + Squalene + NADH => H2O + (S)-2,3-Epoxysqualene + NAD+  (endoplasmic reticulum)
   Genes: PAS_chr3_0124

3655. Squalene epoxidase, endoplasmic reticular (NAD)
   H+ + Oxygen + Squalene + NADH => H2O + (S)-2,3-Epoxysqualene + NAD+  (endoplasmic reticulum)
   Genes: PAS_chr4_0953

3656. Squalene epoxidase, endoplasmic reticular (NAD)
   H+ + Oxygen + Squalene + NADH => H2O + (S)-2,3-Epoxysqualene + NAD+  (endoplasmic reticulum)
   Genes: PAS_chr4_0737

3657. Squalene epoxidase, endoplasmic reticular (NAD)
   H+ + Oxygen + Squalene + NADH => H2O + (S)-2,3-Epoxysqualene + NAD+  (endoplasmic reticulum)
   Genes: PAS_chr4_0149

3658. Squalene epoxidase, endoplasmic reticular (NADP)
   H+ + Oxygen + Squalene + NADPH => H2O + (S)-2,3-Epoxysqualene + NADP  (endoplasmic reticulum)
   Genes: PAS_chr4_0806

3659. Squalene epoxidase, endoplasmic reticular (NADP)
   H+ + Oxygen + Squalene + NADPH => H2O + (S)-2,3-Epoxysqualene + NADP  (endoplasmic reticulum)
   Genes: PAS_chr3_0124

3660. succinate dehydrogenase (ubiquinone-6), mitochondrial
   Ubiquinone-6 + FADH2 => Ubiquinol-6 + FAD  (mitochondrion)
   Genes: PAS_chr3_1111 and PAS_chr2-2_0283 and PAS_chr4_0733 and PAS_chr1-4_0487 and PAS_chr3_0424

3661. threonyl-tRNA synthetase, mitochondrial
   ATP + L-Threonine + tRNA(Thr) => Diphosphate + AMP + L-Threonyl-tRNA(Thr)  (mitochondrion)
   Genes: PAS_chr2-1_0673

3662. thiamine diphosphokinase
   ATP + Thiamine => H+ + AMP + Thiamine diphosphate  (cytoplasm)
   Genes: PAS_chr3_0052

3663. Tryptophanyl-tRNA synthetase, mitochondrial
   ATP + L-Tryptophan + tRNA(Trp) => Diphosphate + AMP + L-Tryptophanyl-tRNA(Trp)  (mitochondrion)
   Genes: PAS_chr2-2_0245

3664. UMP kinase
   ADP + UDP => ATP + UMP  (cytoplasm)
   Genes: PAS_chr2-1_0543

3665. valyl-tRNA synthetase, mitochondrial
   ATP + L-Valine + tRNA(Val) => Diphosphate + AMP + L-Valyl-tRNA(Val)  (mitochondrion)
   Genes: PAS_chr3_0754

3666. xylulokinase
   ATP + D-Xylulose => H+ + ADP + D-Xylulose 5-phosphate  (cytoplasm)
   Genes: PAS_chr1-1_0280

3667. methylisocitrate lyase
   methylisocitrate => Pyruvate + Succinate  (mitochondrion)
   Genes: PAS_chr1-4_0338

3668. Alcohol oxidase
   Oxygen + Methanol => H2O2 + Formaldehyde  (peroxisome)
   Genes: PAS_chr4_0821

3669. Dihydroxyacetone synthase
   Formaldehyde + D-Xylulose 5-phosphate => Glyceraldehyde 3-phosphate + Dihydroxyacetone  (peroxisome)
   Genes: PAS_chr3_0832

3670. Dihydroxyacetone kinase
   ATP + Dihydroxyacetone => H+ + ADP + Dihydroxyacetone phosphate  (peroxisome)
   Genes: PAS_chr3_0841

3671. fructose-bisphosphate aldolase
   Glyceraldehyde 3-phosphate + Dihydroxyacetone phosphate => D-Fructose 1,6-bisphosphate  (peroxisome)
   Genes: PAS_chr1-1_0072

3672. fructose-bisphosphate aldolase
   D-Fructose 1,6-bisphosphate => Glyceraldehyde 3-phosphate + Dihydroxyacetone phosphate  (peroxisome)
   Genes: PAS_chr1-1_0072

3673. fructose-bisphosphate aldolase
   Glyceraldehyde 3-phosphate + Dihydroxyacetone phosphate => D-Fructose 1,6-bisphosphate  (peroxisome)
   Genes: PAS_chr1-1_0319

3674. fructose-bisphosphate aldolase
   D-Fructose 1,6-bisphosphate => Glyceraldehyde 3-phosphate + Dihydroxyacetone phosphate  (peroxisome)
   Genes: PAS_chr1-1_0319

3675. Sedoheptulose 1,7-bisphosphate D-glyceraldehyde-3-phosphate-lyase
   Dihydroxyacetone phosphate + D-Erythrose 4-phosphate => Sedoheptulose 1,7-bisphosphate  (peroxisome)
   Genes: PAS_chr1-1_0072

3676. Sedoheptulose 1,7-bisphosphate D-glyceraldehyde-3-phosphate-lyase
   Sedoheptulose 1,7-bisphosphate => Dihydroxyacetone phosphate + D-Erythrose 4-phosphate  (peroxisome)
   Genes: PAS_chr1-1_0072

3677. Sedoheptulose 1,7-bisphosphate D-glyceraldehyde-3-phosphate-lyase
   Dihydroxyacetone phosphate + D-Erythrose 4-phosphate => Sedoheptulose 1,7-bisphosphate  (peroxisome)
   Genes: PAS_chr1-1_0319

3678. Sedoheptulose 1,7-bisphosphate D-glyceraldehyde-3-phosphate-lyase
   Sedoheptulose 1,7-bisphosphate => Dihydroxyacetone phosphate + D-Erythrose 4-phosphate  (peroxisome)
   Genes: PAS_chr1-1_0319

3679. Sedoheptulose 1,7-bisphosphate D-glyceraldehyde-3-phosphate-lyase
   Dihydroxyacetone phosphate + D-Erythrose 4-phosphate => Sedoheptulose 1,7-bisphosphate  (peroxisome)
   Genes: PAS_chr2-2_0338

3680. Sedoheptulose 1,7-bisphosphate D-glyceraldehyde-3-phosphate-lyase
   Sedoheptulose 1,7-bisphosphate => Dihydroxyacetone phosphate + D-Erythrose 4-phosphate  (peroxisome)
   Genes: PAS_chr2-2_0338

3681. transketolase
   D-Xylulose 5-phosphate + D-Erythrose 4-phosphate => Glyceraldehyde 3-phosphate + D-Fructose 6-phosphate  (peroxisome)
   Genes: PAS_chr3_0834

3682. transketolase
   Glyceraldehyde 3-phosphate + D-Fructose 6-phosphate => D-Xylulose 5-phosphate + D-Erythrose 4-phosphate  (peroxisome)
   Genes: PAS_chr3_0834

3683. transketolase
   D-Xylulose 5-phosphate + D-Erythrose 4-phosphate => Glyceraldehyde 3-phosphate + D-Fructose 6-phosphate  (peroxisome)
   Genes: PAS_chr3_0832

3684. transketolase
   Glyceraldehyde 3-phosphate + D-Fructose 6-phosphate => D-Xylulose 5-phosphate + D-Erythrose 4-phosphate  (peroxisome)
   Genes: PAS_chr3_0832

3685. ribulose 5-phosphate 3-epimerase
   D-Ribulose 5-phosphate <=> D-Xylulose 5-phosphate  (peroxisome)

3686. Dihydroxyacetone synthase
   Formaldehyde + D-Xylulose 5-phosphate => Glyceraldehyde 3-phosphate + Dihydroxyacetone  (peroxisome)
   Genes: PAS_chr3_0834

3687. transketolase
   Glyceraldehyde 3-phosphate + Sedoheptulose 7-phosphate => D-Xylulose 5-phosphate + alpha-D-Ribose 5-phosphate  (peroxisome)
   Genes: PAS_chr1-4_0150

3688. transketolase
   D-Xylulose 5-phosphate + alpha-D-Ribose 5-phosphate => Glyceraldehyde 3-phosphate + Sedoheptulose 7-phosphate  (peroxisome)
   Genes: PAS_chr1-4_0150

3689. transketolase
   Glyceraldehyde 3-phosphate + Sedoheptulose 7-phosphate => D-Xylulose 5-phosphate + alpha-D-Ribose 5-phosphate  (peroxisome)
   Genes: PAS_chr3_0834

3690. transketolase
   D-Xylulose 5-phosphate + alpha-D-Ribose 5-phosphate => Glyceraldehyde 3-phosphate + Sedoheptulose 7-phosphate  (peroxisome)
   Genes: PAS_chr3_0834

3691. transketolase
   Glyceraldehyde 3-phosphate + Sedoheptulose 7-phosphate => D-Xylulose 5-phosphate + alpha-D-Ribose 5-phosphate  (peroxisome)
   Genes: PAS_chr3_0832

3692. transketolase
   D-Xylulose 5-phosphate + alpha-D-Ribose 5-phosphate => Glyceraldehyde 3-phosphate + Sedoheptulose 7-phosphate  (peroxisome)
   Genes: PAS_chr3_0832

3693. ribose-5-phosphate isomerase
   alpha-D-Ribose 5-phosphate => D-Ribulose 5-phosphate  (peroxisome)
   Genes: PAS_chr4_0212

3694. ribose-5-phosphate isomerase
   D-Ribulose 5-phosphate => alpha-D-Ribose 5-phosphate  (peroxisome)
   Genes: PAS_chr4_0212

3695. ribose-5-phosphate isomerase
   alpha-D-Ribose 5-phosphate => D-Ribulose 5-phosphate  (peroxisome)
   Genes: PAS_chr4_0213

3696. ribose-5-phosphate isomerase
   D-Ribulose 5-phosphate => alpha-D-Ribose 5-phosphate  (peroxisome)
   Genes: PAS_chr4_0213

3697. Sedoheptulose bisphosphatase
   H2O + Sedoheptulose 1,7-bisphosphate => Phosphate + Sedoheptulose 7-phosphate  (peroxisome)
   Genes: PAS_chr2-2_0177

3698. fructose-bisphosphatase
   H2O + D-Fructose 1,6-bisphosphate => Phosphate + D-Fructose 6-phosphate  (peroxisome)
   Genes: PAS_chr3_0868

3699. Alcohol oxidase
   Oxygen + Methanol => H2O2 + Formaldehyde  (peroxisome)
   Genes: PAS_chr4_0152

3700. alcohol dehydrogenase, reverse rxn (acetaldehyde -> ethanol), mitochondrial
   H+ + NADH + Acetaldehyde => NAD+ + Ethanol  (mitochondrion)
   Genes: PAS_chr2-1_0472

3701. phosphatidylserine decarboxylase, yeast-specific, Golgi
   H+ + phosphatidylserine, yeast-specific => CO2 + phosphatidylethanolamine, yeast-specific  (Golgi)
   Genes: PAS_chr3_1127

3702. L-Lactaldehyde:NADP+ 1-oxidoreductase
   H+ + NADPH + Methylglyoxal => NADP + L-Lactaldehyde  (cytoplasm)
   Genes: PAS_chr3_0744

3703. lactaldehyde dehydrogenase
   H2O + NAD+ + L-Lactaldehyde => 2 H+ + NADH + L-Lactate  (cytoplasm)

3704. L-Lactaldehyde:NADP+ 1-oxidoreductase
   H+ + NADPH + Methylglyoxal => NADP + L-Lactaldehyde  (cytoplasm)
   Genes: PAS_chr4_0336

3705. D-arabitol dehydrogenase (D-ribulose-forming)
   H+ + NADPH + D-ribulose => NADP + D-Arabitol  (cytoplasm)
   Genes: PAS_chr4_0433

3706. DAGL_PP_no_2_fwd_complex_formation
   PAS_chr2-1_0794_folding => DAGL_PP_no_2_fwd_complex  (cytoplasm)

3707. MAGL_PP_no_2_fwd_complex_formation
   PAS_chr2-1_0794_folding => MAGL_PP_no_2_fwd_complex  (cytoplasm)

3708. CTPS2_no_1_fwd_complex_formation
   PAS_chr4_0994_folding => CTPS2_no_1_fwd_complex  (cytoplasm)

3709. HPROb_no_1_fwd_complex_formation
   PAS_chr4_0398_folding => HPROb_no_1_fwd_complex  (cytoplasm)

3710. P5CR_no_1_fwd_complex_formation
   PAS_chr4_0398_folding => P5CR_no_1_fwd_complex  (cytoplasm)

3711. RNDR1n_no_1_fwd_complex_formation
   PAS_chr4_0284_folding => RNDR1n_no_1_fwd_complex  (cytoplasm)

3712. RNDR2n_no_1_fwd_complex_formation
   PAS_chr4_0284_folding => RNDR2n_no_1_fwd_complex  (cytoplasm)

3713. RNDR3n_no_1_fwd_complex_formation
   PAS_chr4_0284_folding => RNDR3n_no_1_fwd_complex  (cytoplasm)

3714. RNDR4n_no_1_fwd_complex_formation
   PAS_chr4_0284_folding => RNDR4n_no_1_fwd_complex  (cytoplasm)

3715. RNTR1_no_1_fwd_complex_formation
   PAS_chr4_0284_folding => RNTR1_no_1_fwd_complex  (cytoplasm)

3716. RNTR2_no_1_fwd_complex_formation
   PAS_chr4_0284_folding => RNTR2_no_1_fwd_complex  (cytoplasm)

3717. RNTR3_no_1_fwd_complex_formation
   PAS_chr4_0284_folding => RNTR3_no_1_fwd_complex  (cytoplasm)

3718. RNTR4_no_1_fwd_complex_formation
   PAS_chr4_0284_folding => RNTR4_no_1_fwd_complex  (cytoplasm)

3719. THIORDXi_no_1_fwd_complex_formation
   PAS_chr2-2_0220_folding => THIORDXi_no_1_fwd_complex  (cytoplasm)

3720. THIORDXi_no_2_fwd_complex_formation
   PAS_chr4_0284_folding => THIORDXi_no_2_fwd_complex  (cytoplasm)

3721. TRDRm_no_2_fwd_complex_formation
   PAS_chr4_0284_folding => TRDRm_no_2_fwd_complex  (cytoplasm)

3722. THIORDXm_no_1_fwd_complex_formation
   PAS_chr4_0284_folding => THIORDXm_no_1_fwd_complex  (cytoplasm)

3723. THIORDXm_no_1_rvs_complex_formation
   PAS_chr4_0284_folding => THIORDXm_no_1_rvs_complex  (cytoplasm)

3724. THIORDXni_no_1_fwd_complex_formation
   PAS_chr4_0284_folding => THIORDXni_no_1_fwd_complex  (cytoplasm)

3725. THIORDXp_no_1_fwd_complex_formation
   PAS_chr4_0284_folding => THIORDXp_no_1_fwd_complex  (cytoplasm)

3726. THIORDXp_no_1_rvs_complex_formation
   PAS_chr4_0284_folding => THIORDXp_no_1_rvs_complex  (cytoplasm)

3727. GLYO_no_1_fwd_complex_formation
   PAS_chr3_1033_folding => GLYO_no_1_fwd_complex  (cytoplasm)

3728. MAOX_no_3_fwd_complex_formation
   PAS_chr1-4_0441_folding => MAOX_no_3_fwd_complex  (cytoplasm)

3729. P5CRm_no_1_fwd_complex_formation
   PAS_chr4_0398_folding => P5CRm_no_1_fwd_complex  (cytoplasm)

3730. PROTRSm_no_1_fwd_complex_formation
   PAS_chr1-1_0391_folding => PROTRSm_no_1_fwd_complex  (cytoplasm)

3731. AGL_PP_no_2_fwd_complex_formation
   PAS_chr2-1_0794_folding => AGL_PP_no_2_fwd_complex  (cytoplasm)

3732. PAL_PP_no_2_fwd_complex_formation
   PAS_chr2-1_0794_folding => PAL_PP_no_2_fwd_complex  (cytoplasm)

3733. 13DAMPPO_no_3_fwd_complex_formation
   PAS_chr1-4_0441_folding => 13DAMPPO_no_3_fwd_complex  (cytoplasm)

3734. PAOX_no_3_fwd_complex_formation
   PAS_chr1-4_0441_folding => PAOX_no_3_fwd_complex  (cytoplasm)

3735. CTPS1_no_1_fwd_complex_formation
   PAS_chr4_0994_folding => CTPS1_no_1_fwd_complex  (cytoplasm)

3736. GTHO_no_3_fwd_complex_formation
   PAS_chr3_1011_folding => GTHO_no_3_fwd_complex  (cytoplasm)

3737. GTHOm_no_2_fwd_complex_formation
   PAS_chr3_1011_folding => GTHOm_no_2_fwd_complex  (cytoplasm)

3738. HPROa_no_1_fwd_complex_formation
   PAS_chr4_0398_folding => HPROa_no_1_fwd_complex  (cytoplasm)

3739. PAPSR_no_1_fwd_complex_formation
   PAS_chr4_0284_folding => PAPSR_no_1_fwd_complex  (cytoplasm)

3740. PROTRS_no_2_fwd_complex_formation
   PAS_chr1-1_0391_folding => PROTRS_no_2_fwd_complex  (cytoplasm)

3741. RNDR3_no_1_fwd_complex_formation
   PAS_chr4_0284_folding => RNDR3_no_1_fwd_complex  (cytoplasm)

3742. RNDR4_no_1_fwd_complex_formation
   PAS_chr4_0284_folding => RNDR4_no_1_fwd_complex  (cytoplasm)

3743. SACCD2_no_1_fwd_complex_formation
   PAS_chr1-1_0447_folding => SACCD2_no_1_fwd_complex  (cytoplasm)

3744. SACCD2_no_1_rvs_complex_formation
   PAS_chr1-1_0447_folding => SACCD2_no_1_rvs_complex  (cytoplasm)

3745. TRDR_no_2_fwd_complex_formation
   PAS_chr4_0284_folding => TRDR_no_2_fwd_complex  (cytoplasm)

3746. TAGL_PP_no_6_fwd_complex_formation
   PAS_chr2-1_0794_folding => TAGL_PP_no_6_fwd_complex  (cytoplasm)

3747. PAS_FragB_0009 folding into m
   PAS_FragB_0009_peptide => PAS_FragB_0009_folding  (mitochondrion)

3748. PAS_FragB_0009 Misfolding
   PAS_FragB_0009_folding => PAS_FragB_0009_misfolding  (mitochondrion)

3749. PAS_FragB_0009 Misfolding
   PAS_FragB_0009_misfolding => PAS_FragB_0009_subunit  (mitochondrion)

3750. PAS_FragB_0019 folding into n
   PAS_FragB_0019_peptide => PAS_FragB_0019_folding  (nucleus)

3751. PAS_FragB_0019 Misfolding
   PAS_FragB_0019_folding => PAS_FragB_0019_misfolding  (nucleus)

3752. PAS_FragB_0019 Misfolding
   PAS_FragB_0019_misfolding => PAS_FragB_0019_subunit  (nucleus)

3753. PAS_FragB_0040_degradation_misfolding_c
   PAS_FragB_0040_misfolding => PAS_FragB_0040_subunit  (cytoplasm)

3754. r_PAS_FragB_0040_subunit_degradation
   687 H2O + 687 ATP + PAS_FragB_0040_subunit => 687 H+ + 687 Phosphate + 19 L-Glutamine + 39 L-Glutamate + 687 ADP + 8 L-Methionine + 45 L-Serine + 39 L-Alanine + 30 L-Aspartate + 31 Glycine + 24 L-Asparagine + 31 L-Arginine + 2 L-Tryptophan + 26 L-Phenylalanine + 26 L-Lysine + 19 L-Tyrosine + 15 L-Threonine + 8 L-Cysteine + 63 L-Leucine + 13 L-Histidine + 34 L-Valine + 22 L-Proline + 36 L-Isoleucine  (cytoplasm)

3755. PAS FragB 0040 OG M1 M8 GLNG Golgi N linked glycosylation I sec Och1p complex
   GDP-D-mannose + PAS_FragB_0040_OG_M1_M8 => GDP + PAS_FragB_0040_OG_M1_M8_GNG_G1  (Golgi)

3756. PAS FragB 0040 OG M1 M8 GLNG Golgi N linked glycosylation II sec MPOLI complex
   1.8 GDP-D-mannose + PAS_FragB_0040_OG_M1_M8_GNG_G1 => 1.8 GDP + PAS_FragB_0040_OG_M1_M8_GNG_G2  (Golgi)

3757. PAS FragB 0040 OG M1 M8 GLNG Golgi N linked glycosylation III sec MPoLII complex
   6 GDP-D-mannose + PAS_FragB_0040_OG_M1_M8_GNG_G2 => 6 GDP + PAS_FragB_0040_OG_M1_M8_GNG_G3  (Golgi)

3758. PAS FragB 0040 OG M1 M8 GLNG Golgi N linked glycosylation II sec Mnn2pA complex
   0.2 GDP-D-mannose + PAS_FragB_0040_OG_M1_M8_GNG_G3 => 0.2 GDP + PAS_FragB_0040_OG_M1_M8_GNG_G4  (Golgi)

3759. PAS FragB 0040 OG M1 M8 GNG G4 GLOG Golgi O linked manosylation I sec KTR complex
   2 GDP-D-mannose + PAS_FragB_0040_OG_M1_M8_GNG_G4 => 2 GDP + PAS_FragB_0040_OG_M1_M8_GNG_G4_GOG_G1  (Golgi)

3760. PAS_FragB_0040_OG_M1_M8_GNG_G4_GOG_G1 Mature
   PAS_FragB_0040_OG_M1_M8_GNG_G4_GOG_G1 => PAS_FragB_0040_OG_M1_M8_GNG_G4_GOG_G1_mature  (Golgi)

3761. PAS FragB 0040 OG M1 M8 GLNG Golgi N linked glycosylation II sec Mnn2pB complex
   0.2 GDP-D-mannose + PAS_FragB_0040_OG_M1_M8_GNG_G3 => 0.2 GDP + PAS_FragB_0040_OG_M1_M8_GNG_G4  (Golgi)

3762. PAS FragB 0040 OG M1 M8 GLNG Golgi N linked glycosylation II sec Mnn2pC complex
   0.2 GDP-D-mannose + PAS_FragB_0040_OG_M1_M8_GNG_G3 => 0.2 GDP + PAS_FragB_0040_OG_M1_M8_GNG_G4  (Golgi)

3763. PAS_FragB_0040_OG_M1_M8_GNG_G4_GOG_G1_mature_GLER3_final demand
   PAS_FragB_0040_mature => PAS_FragB_0040_folding  (endoplasmic reticulum)

3764. PAS_FragB_0042 folding into m
   PAS_FragB_0042_peptide => PAS_FragB_0042_folding  (mitochondrion)

3765. PAS_FragB_0042 Misfolding
   PAS_FragB_0042_folding => PAS_FragB_0042_misfolding  (mitochondrion)

3766. PAS_FragB_0042 Misfolding
   PAS_FragB_0042_misfolding => PAS_FragB_0042_subunit  (mitochondrion)

3767. PAS_FragB_0053 folding into m
   PAS_FragB_0053_peptide => PAS_FragB_0053_folding  (mitochondrion)

3768. PAS_FragB_0053 Misfolding
   PAS_FragB_0053_folding => PAS_FragB_0053_misfolding  (mitochondrion)

3769. PAS_FragB_0053 Misfolding
   PAS_FragB_0053_misfolding => PAS_FragB_0053_subunit  (mitochondrion)

3770. PAS c034 0024 ERAD misfold sec Kar2p complex
   16 ATP + 16 H2O + PAS_c034_0024 => 16 ADP + 16 Phosphate + 16 H+ + PAS_c034_0024_misf  (endoplasmic reticulum)

3771. PAS_c034_0024_ERAD2B
   PAS_c034_0024_misf => PAS_c034_0024_misf_G1  (endoplasmic reticulum)

3772. PAS_c034_0024_ER no real function3
   PAS_c034_0024_misf_G1 => PAS_c034_0024_misf_G2  (endoplasmic reticulum)

3773. PAS_c034_0024_ER no real function4
   PAS_c034_0024_misf_G2 => PAS_c034_0024_misf_G3  (endoplasmic reticulum)

3774. PAS c034 0024 GPImisfoldII
   PAS_c034_0024_misf_G3 => PAS_c034_0024_misf_G4  (endoplasmic reticulum)

3775. PAS_c034_0024_Survaliancecplx formation of misfoled protein_Yos9p_Hrd3p_Hrd1p_Usa1p_Der1p
   PAS_c034_0024_misf_G4 => PAS_c034_0024_misf_G5  (endoplasmic reticulum)

3776. PAS_c034_0024_cycle_accumulation
   PAS_c034_0024_misf => PAS_c034_0024_misf2  (endoplasmic reticulum)

3777. PAS c034 0024 cycle accumulation sec acc kar2p complex
   160 ATP + 160 H2O + PAS_c034_0024_misf2 => 160 ADP + 160 Phosphate + 160 H+ + PAS_c034_0024_misfolding_acc  (endoplasmic reticulum)

3778. PAS c034 0024 ERAD sec Dsk2p Rad23p Uba1p complex
   PAS_c034_0024_misf_G6 => PAS_c034_0024_misfolding  (cytoplasm)

3779. PAS_c034_0024_degradation_misfolding_c
   PAS_c034_0024_misfolding => PAS_c034_0024_subunit  (cytoplasm)

3780. r_PAS_c034_0024_subunit_degradation
   822 H2O + 822 ATP + PAS_c034_0024_subunit => 822 H+ + 822 Phosphate + 18 L-Glutamine + 41 L-Glutamate + 822 ADP + 19 L-Methionine + 44 L-Serine + 49 L-Alanine + 28 L-Aspartate + 37 Glycine + 28 L-Asparagine + 34 L-Arginine + 24 L-Tryptophan + 40 L-Phenylalanine + 29 L-Lysine + 28 L-Tyrosine + 33 L-Threonine + 6 L-Cysteine + 58 L-Leucine + 9 L-Histidine + 34 L-Valine + 24 L-Proline + 51 L-Isoleucine  (cytoplasm)

3781. PAS_c034_0024_COPII_TransM_ERGL1B_sec_Sec12p_Sar1p_Sec23p_Sec24p_Bet1p_Bos1p_complex Pre budding complex forming for soluble proteins
   H2O + GTP + PAS_c034_0024 => Phosphate + H+ + GDP + PAS_c034_0024_COP_coated  (endoplasmic reticulum)